One subsystem of Path2Models BMID000000142050, a genome-scale metabolic model of Corynebacterium diphtheriae (strain 241): 4 reactions and 6 genes.
The model assigns no subsystems; reactions are grouped by the KEGG pathway of their KEGG reaction, so a group may be only a fragment of its pathway. Arrows are two-way because the pipeline did not curate directions.

- CoA + acetyl phosphate(2-) <-> acetyl-CoA(4-) + phosphate in the intracellular. acetyl-CoA:phosphate acetyltransferase (EC 2.3.1.8), encoded by CD241_1951 or MetaCyc_GHE3_2003_MONOMER.
- acetyl phosphate(2-) + ADP <-> acetate + ATP in the intracellular. ATP:acetate phosphotransferase (EC 2.7.2.1, 2.7.2.15), encoded by CD241_1950 or MetaCyc_GHE3_2002_MONOMER.
- H2O + NAD(+) + L-glutamate <-> H(+) + NADH(2-) + NH4(+) + 2-oxoglutarate in the intracellular. L-glutamate:NAD+ oxidoreductase (deaminating) (EC 1.4.1.2, 1.4.1.3, 1.4.1.4), encoded by CD241_1484.
- H2O + L-alanine zwitterion + NAD(+) <-> H(+) + NADH(2-) + NH4(+) + pyruvate in the intracellular. L-Alanine:NAD+ oxidoreductase (deaminating) (EC 1.4.1.1), encoded by CD241_2037.

Subsystem: Taurine and hypotaurine metabolism